# Biosynthesis of cofactors - Citrobacter koseri (part 1 of 2)
KEGG pathway cko01240
Organism: Citrobacter koseri (Prokaryotes > Bacteria > Enterobacteria > Citrobacter)
Projected from a reference pathway through KEGG orthologs, so not all of it need apply to this organism.
Class: Pathway map

Heme biosynthesis, plants and bacteria, glutamate => heme (module M00121, complete in this genome):
1) L-Glutamate => L-Glutamyl-tRNA(Glu). tRNA(Glu) + L-Glutamate + ATP <=> L-Glutamyl-tRNA(Glu) + Diphosphate + AMP (R05578, EC 6.1.1.17). Catalysed by glutamyl-tRNA synthetase: CKO_00396.
2) L-Glutamyl-tRNA(Glu) => (S)-4-Amino-5-oxopentanoate. L-Glutamyl-tRNA(Glu) + NADPH + H+ <=> (S)-4-Amino-5-oxopentanoate + tRNA(Glu) + NADP+ (R04109, EC 1.2.1.70). Catalysed by glutamyl-tRNA reductase: CKO_01274.
3) (S)-4-Amino-5-oxopentanoate => 5-Aminolevulinate. 5-Aminolevulinate <=> (S)-4-Amino-5-oxopentanoate (R02272, EC 5.4.3.8). Catalysed by glutamate-1-semialdehyde 2,1-aminomutase: CKO_03214.
4) 5-Aminolevulinate => Porphobilinogen. 2 5-Aminolevulinate <=> Porphobilinogen + 2 H2O (R00036, EC 4.2.1.24). Catalysed by porphobilinogen synthase: CKO_00944, CKO_02807.
5) Porphobilinogen => Hydroxymethylbilane. 4 Porphobilinogen + H2O <=> Hydroxymethylbilane + 4 Ammonia (R00084, EC 2.5.1.61). Catalysed by hydroxymethylbilane synthase: CKO_00147.
6) Hydroxymethylbilane => Uroporphyrinogen III. Hydroxymethylbilane <=> Uroporphyrinogen III + H2O (R03165, EC 4.2.1.75). Catalysed by uroporphyrinogen-III synthase: CKO_00146.
7) Uroporphyrinogen III => Coproporphyrinogen III. Uroporphyrinogen III <=> Coproporphyrinogen III + 4 CO2 (R03197, EC 4.1.1.37). Catalysed by uroporphyrinogen decarboxylase: CKO_02989.
8) Coproporphyrinogen III => Protoporphyrinogen IX. Coproporphyrinogen III + Oxygen <=> Protoporphyrinogen IX + 2 CO2 + 2 H2O (R03220, EC 1.3.3.3). Catalysed by coproporphyrinogen III oxidase: CKO_00350. Alternatively: Coproporphyrinogen III + 2 S-Adenosyl-L-methionine <=> Protoporphyrinogen IX + 2 CO2 + 2 L-Methionine + 2 5'-Deoxyadenosine (R06895, EC 1.3.98.3). Catalysed by oxygen-independent coproporphyrinogen III oxidase: CKO_03145.
9) Protoporphyrinogen IX => Protoporphyrin. Protoporphyrinogen IX + 3 Quinone <=> Protoporphyrin + 3 Hydroquinone (R09489, EC 1.3.5.3). Catalysed by menaquinone-dependent protoporphyrinogen oxidase: CKO_00193.
10) Protoporphyrin => Heme. Protoporphyrin + Fe2+ <=> Heme + 2 H+ (R00310, EC 4.98.1.1). Catalysed by protoporphyrin/coproporphyrin ferrochelatase: CKO_02674.

Cobalamin biosynthesis, cobyrinate a,c-diamide => cobalamin (module M00122, complete in this genome):
1) Cob(II)yrinate a,c diamide => Adenosyl cobyrinate a,c diamide. 2 ATP + 2 Cob(II)yrinate a,c diamide + [Reduced NADPH---hemoprotein reductase] <=> 2 Triphosphate + 2 Adenosyl cobyrinate a,c diamide + [Oxidized NADPH---hemoprotein reductase] (R12184, EC 2.5.1.17). Catalysed by cob(I)alamin adenosyltransferase: CKO_01344, CKO_02425.
2) Adenosyl cobyrinate a,c diamide => Adenosyl cobyrinate hexaamide. Adenosyl cobyrinate a,c diamide + 4 L-Glutamine + 4 ATP + 4 H2O <=> Adenosyl cobyrinate hexaamide + 4 L-Glutamate + 4 Orthophosphate + 4 ADP (R05225, EC 6.3.5.10). Catalysed by adenosylcobyric acid synthase: CKO_00819.
3) Adenosyl cobyrinate hexaamide => Adenosyl cobinamide. ATP + Adenosyl cobyrinate hexaamide + (R)-1-Aminopropan-2-ol <=> ADP + Orthophosphate + Adenosyl cobinamide (R07302, EC 6.3.1.10). Catalysed by adenosylcobinamide-phosphate synthase: CKO_00804.
4) Adenosyl cobinamide => Adenosyl cobinamide phosphate. Adenosyl cobinamide + ATP <=> Adenosyl cobinamide phosphate + ADP (R05221, EC 2.7.1.156). Catalysed by adenosylcobinamide kinase / adenosylcobinamide-phosphate guanylyltransferase: CKO_00820. Alternatively: Adenosyl cobinamide + GTP <=> Adenosyl cobinamide phosphate + GDP (R06558, EC 2.7.1.156). Catalysed by adenosylcobinamide kinase / adenosylcobinamide-phosphate guanylyltransferase: CKO_00820.
* Alternative to steps 3-4: Adenosyl cobyrinate hexaamide => Adenosyl cobinamide phosphate. Adenosyl cobyrinate hexaamide + D-1-Aminopropan-2-ol O-phosphate + ATP <=> Adenosyl cobinamide phosphate + ADP + Orthophosphate (R06529, EC 6.3.1.10). Catalysed by adenosylcobinamide-phosphate synthase: CKO_00804.
5) Adenosyl cobinamide phosphate => Adenosine-GDP-cobinamide. Adenosyl cobinamide phosphate + GTP <=> Adenosine-GDP-cobinamide + Diphosphate (R05222, EC 2.7.7.62). Catalysed by adenosylcobinamide kinase / adenosylcobinamide-phosphate guanylyltransferase: CKO_00820.
6) New starting compound: Dimethylbenzimidazole => N1-(5-Phospho-alpha-D-ribosyl)-5,6-dimethylbenzimidazole. Nicotinate D-ribonucleotide + Dimethylbenzimidazole <=> Nicotinate + N1-(5-Phospho-alpha-D-ribosyl)-5,6-dimethylbenzimidazole + H+ (R04148, EC 2.4.2.21). Catalysed by nicotinate-nucleotide--dimethylbenzimidazole phosphoribosyltransferase: CKO_00822.
7) N1-(5-Phospho-alpha-D-ribosyl)-5,6-dimethylbenzimidazole => alpha-Ribazole. N1-(5-Phospho-alpha-D-ribosyl)-5,6-dimethylbenzimidazole + H2O <=> alpha-Ribazole + Orthophosphate (R04594, EC 3.1.3.73). Catalysed by alpha-ribazole phosphatase: CKO_02519.
8) Adenosine-GDP-cobinamide + alpha-Ribazole => Cobamide coenzyme. Cobamide coenzyme + GMP <=> Adenosine-GDP-cobinamide + alpha-Ribazole (R05223, EC 2.7.8.26). Catalysed by adenosylcobinamide-GDP ribazoletransferase: CKO_00821.

Pimeloyl-ACP biosynthesis, BioC-BioH pathway, malonyl-ACP => pimeloyl-ACP (module M00572, complete in this genome):
1) Malonyl-[acyl-carrier protein] => Malonyl-[acp] methyl ester. S-Adenosyl-L-methionine + Malonyl-[acyl-carrier protein] <=> S-Adenosyl-L-homocysteine + Malonyl-[acp] methyl ester (R09543, EC 2.1.1.197). Catalysed by malonyl-CoA O-methyltransferase: CKO_02351.
2) Malonyl-[acp] methyl ester => 3-Ketoglutaryl-[acp] methyl ester. Malonyl-[acp] methyl ester + Malonyl-[acyl-carrier protein] <=> 3-Ketoglutaryl-[acp] methyl ester + CO2 + Acyl-carrier protein (R10115, EC 2.3.1.179, 2.3.1.41). Catalysed by 3-oxoacyl-[acyl-carrier-protein] synthase I: CKO_00462, CKO_04921; 3-oxoacyl-[acyl-carrier-protein] synthase II: CKO_01963, CKO_04924.
3) 3-Ketoglutaryl-[acp] methyl ester => 3-Hydroxyglutaryl-[acp] methyl ester. 3-Ketoglutaryl-[acp] methyl ester + NADPH + H+ <=> 3-Hydroxyglutaryl-[acp] methyl ester + NADP+ (R10116, EC 1.1.1.100). Catalysed by 3-oxoacyl-[acyl-carrier protein] reductase: CKO_01965, CKO_03730, CKO_04923.
4) 3-Hydroxyglutaryl-[acp] methyl ester => Enoylglutaryl-[acp] methyl ester. 3-Hydroxyglutaryl-[acp] methyl ester <=> Enoylglutaryl-[acp] methyl ester + H2O (R10117, EC 4.2.1.59). Catalysed by 3-hydroxyacyl-[acyl-carrier-protein] dehydratase: CKO_03186.
5) Enoylglutaryl-[acp] methyl ester => Glutaryl-[acp] methyl ester. Enoylglutaryl-[acp] methyl ester + NADPH + H+ <=> Glutaryl-[acp] methyl ester + NADP+ (R10118, EC 1.3.1.10). Catalysed by enoyl-[acyl-carrier protein] reductase I: CKO_01375.
6) Glutaryl-[acp] methyl ester => 3-Ketopimeloyl-[acp] methyl ester. Glutaryl-[acp] methyl ester + Malonyl-[acyl-carrier protein] <=> 3-Ketopimeloyl-[acp] methyl ester + CO2 + Acyl-carrier protein (R10119, EC 2.3.1.179, 2.3.1.41). Catalysed by 3-oxoacyl-[acyl-carrier-protein] synthase I: CKO_00462, CKO_04921; 3-oxoacyl-[acyl-carrier-protein] synthase II: CKO_01963, CKO_04924.
7) 3-Ketopimeloyl-[acp] methyl ester => 3-Hydroxypimeloyl-[acp] methyl ester. 3-Ketopimeloyl-[acp] methyl ester + NADPH + H+ <=> 3-Hydroxypimeloyl-[acp] methyl ester + NADP+ (R10120, EC 1.1.1.100). Catalysed by 3-oxoacyl-[acyl-carrier protein] reductase: CKO_01965, CKO_03730, CKO_04923.
8) 3-Hydroxypimeloyl-[acp] methyl ester => Enoylpimeloyl-[acp] methyl ester. 3-Hydroxypimeloyl-[acp] methyl ester <=> Enoylpimeloyl-[acp] methyl ester + H2O (R10121, EC 4.2.1.59). Catalysed by 3-hydroxyacyl-[acyl-carrier-protein] dehydratase: CKO_03186.
9) Enoylpimeloyl-[acp] methyl ester => Pimeloyl-[acyl-carrier protein] methyl ester. Enoylpimeloyl-[acp] methyl ester + NADPH + H+ <=> Pimeloyl-[acyl-carrier protein] methyl ester + NADP+ (R10122, EC 1.3.1.10). Catalysed by enoyl-[acyl-carrier protein] reductase I: CKO_01375.
10) Pimeloyl-[acyl-carrier protein] methyl ester => Pimeloyl-[acyl-carrier protein]. Pimeloyl-[acyl-carrier protein] methyl ester + H2O <=> Pimeloyl-[acyl-carrier protein] + Methanol (R09725, EC 3.1.1.85). Catalysed by pimeloyl-[acyl-carrier protein] methyl ester esterase: CKO_04834.

Riboflavin biosynthesis, plants and bacteria, GTP => riboflavin/FMN/FAD (module M00125, complete in this genome):
1) GTP => 2,5-Diamino-6-(5-phospho-D-ribosylamino)pyrimidin-4(3H)-one. GTP + 4 H2O <=> Formate + 2,5-Diamino-6-(5-phospho-D-ribosylamino)pyrimidin-4(3H)-one + 2 Orthophosphate (R00425, EC 3.5.4.25). Catalysed by GTP cyclohydrolase II: CKO_01360.
2) 2,5-Diamino-6-(5-phospho-D-ribosylamino)pyrimidin-4(3H)-one => 5-Amino-6-(5'-phosphoribosylamino)uracil. 2,5-Diamino-6-(5-phospho-D-ribosylamino)pyrimidin-4(3H)-one + H2O <=> 5-Amino-6-(5'-phosphoribosylamino)uracil + Ammonia (R03459, EC 3.5.4.26). Catalysed by diaminohydroxyphosphoribosylaminopyrimidine deaminase / 5-amino-6-(5-phosphoribosylamino)uracil reductase: CKO_02747.
3) 5-Amino-6-(5'-phosphoribosylamino)uracil => 5-Amino-6-(5'-phospho-D-ribitylamino)uracil. 5-Amino-6-(5'-phospho-D-ribitylamino)uracil + NADP+ <=> 5-Amino-6-(5'-phosphoribosylamino)uracil + NADPH + H+ (R03458, EC 1.1.1.193). Catalysed by diaminohydroxyphosphoribosylaminopyrimidine deaminase / 5-amino-6-(5-phosphoribosylamino)uracil reductase: CKO_02747.
4) 5-Amino-6-(5'-phospho-D-ribitylamino)uracil => 5-Amino-6-(1-D-ribitylamino)uracil. 5-Amino-6-(5'-phospho-D-ribitylamino)uracil + H2O <=> 5-Amino-6-(1-D-ribitylamino)uracil + Orthophosphate (R07280, EC 3.1.3.104). Catalysed by FMN hydrolase / 5-amino-6-(5-phospho-D-ribitylamino)uracil phosphatase: CKO_02266; FMN hydrolase / 5-amino-6-(5-phospho-D-ribitylamino)uracil phosphatase: CKO_00154.
5) New starting compound: D-Ribulose 5-phosphate => L-3,4-Dihydroxybutan-2-one 4-phosphate. D-Ribulose 5-phosphate <=> L-3,4-Dihydroxybutan-2-one 4-phosphate + Formate (R07281, EC 4.1.99.12). Catalysed by 3,4-dihydroxy 2-butanone 4-phosphate synthase: CKO_04434.
6) 5-Amino-6-(1-D-ribitylamino)uracil + L-3,4-Dihydroxybutan-2-one 4-phosphate => 6,7-Dimethyl-8-(D-ribityl)lumazine. 5-Amino-6-(1-D-ribitylamino)uracil + L-3,4-Dihydroxybutan-2-one 4-phosphate <=> 6,7-Dimethyl-8-(D-ribityl)lumazine + 2 H2O + Orthophosphate (R04457, EC 2.5.1.78). Catalysed by 6,7-dimethyl-8-ribityllumazine synthase: CKO_02746.
7) 6,7-Dimethyl-8-(D-ribityl)lumazine => Riboflavin. 2 6,7-Dimethyl-8-(D-ribityl)lumazine <=> Riboflavin + 5-Amino-6-(1-D-ribitylamino)uracil (R00066, EC 2.5.1.9). Catalysed by riboflavin synthase: CKO_01677.
8) Riboflavin => FMN. ATP + Riboflavin <=> ADP + FMN (R00549, EC 2.7.1.26). Catalysed by riboflavin kinase / FMN adenylyltransferase: CKO_03367.
9) FMN => FAD. ATP + FMN <=> Diphosphate + FAD (R00161, EC 2.7.7.2). Catalysed by riboflavin kinase / FMN adenylyltransferase: CKO_03367.

Menaquinone biosynthesis, chorismate (+ polyprenyl-PP) => menaquinol (module M00116, complete in this genome):
1) Chorismate <=> Isochorismate (R01717, EC 5.4.4.2). Catalysed by menaquinone-specific isochorismate synthase: CKO_00525.
2) Isochorismate => 2-Succinyl-5-enolpyruvyl-6-hydroxy-3-cyclohexene-1-carboxylate. Isochorismate + 2-Oxoglutarate <=> 2-Succinyl-5-enolpyruvyl-6-hydroxy-3-cyclohexene-1-carboxylate + CO2 (R08165, EC 2.2.1.9). Catalysed by 2-succinyl-5-enolpyruvyl-6-hydroxy-3-cyclohexene-1-carboxylate synthase: CKO_00526.
3) 2-Succinyl-5-enolpyruvyl-6-hydroxy-3-cyclohexene-1-carboxylate => (1R,6R)-6-Hydroxy-2-succinylcyclohexa-2,4-diene-1-carboxylate. 2-Succinyl-5-enolpyruvyl-6-hydroxy-3-cyclohexene-1-carboxylate <=> (1R,6R)-6-Hydroxy-2-succinylcyclohexa-2,4-diene-1-carboxylate + Pyruvate (R08166, EC 4.2.99.20). Catalysed by 2-succinyl-6-hydroxy-2,4-cyclohexadiene-1-carboxylate synthase: CKO_00527.
4) (1R,6R)-6-Hydroxy-2-succinylcyclohexa-2,4-diene-1-carboxylate => 2-Succinylbenzoate. 2-Succinylbenzoate + H2O <=> (1R,6R)-6-Hydroxy-2-succinylcyclohexa-2,4-diene-1-carboxylate (R04031, EC 4.2.1.113). Catalysed by o-succinylbenzoate synthase: CKO_00529.
5) 2-Succinylbenzoate => 2-Succinylbenzoyl-CoA. ATP + 2-Succinylbenzoate + CoA <=> AMP + Diphosphate + 2-Succinylbenzoyl-CoA (R04030, EC 6.2.1.26). Catalysed by o-succinylbenzoate---CoA ligase: CKO_00530.
6) 2-Succinylbenzoyl-CoA => 1,4-Dihydroxy-2-naphthoyl-CoA. 2-Succinylbenzoyl-CoA <=> 1,4-Dihydroxy-2-naphthoyl-CoA + H2O (R07263, EC 4.1.3.36). Catalysed by naphthoate synthase: CKO_00528.
7) 1,4-Dihydroxy-2-naphthoyl-CoA => 1,4-Dihydroxy-2-naphthoate. 1,4-Dihydroxy-2-naphthoyl-CoA + H2O <=> 1,4-Dihydroxy-2-naphthoate + CoA (R07262, EC 3.1.2.28). Catalysed by 1,4-dihydroxy-2-naphthoyl-CoA hydrolase: CKO_01721.
8) 1,4-Dihydroxy-2-naphthoate + all-trans-Polyprenyl diphosphate => Demethylmenaquinol. all-trans-Polyprenyl diphosphate + 1,4-Dihydroxy-2-naphthoate <=> Demethylmenaquinol + Diphosphate + CO2 (R10757, EC 2.5.1.74). Catalysed by 1,4-dihydroxy-2-naphthoate polyprenyltransferase: CKO_03064.
9) Demethylmenaquinol => Menaquinol. Demethylmenaquinol + S-Adenosyl-L-methionine <=> Menaquinol + S-Adenosyl-L-homocysteine (R09736, EC 2.1.1.163). Catalysed by demethylmenaquinone methyltransferase / 2-methoxy-6-polyprenyl-1,4-benzoquinol methylase: CKO_00176.

Ubiquinone biosynthesis, prokaryotes, chorismate (+ polyprenyl-PP) => ubiquinol (module M00117, complete in this genome):
1) Chorismate <=> 4-Hydroxybenzoate. 4-Hydroxybenzoate + Pyruvate <=> Chorismate (R01302, EC 4.1.3.40). Catalysed by chorismate lyase: CKO_03876.
2) 4-Hydroxybenzoate + all-trans-Polyprenyl diphosphate => 4-Hydroxy-3-polyprenylbenzoate. all-trans-Polyprenyl diphosphate + 4-Hydroxybenzoate <=> 4-Hydroxy-3-polyprenylbenzoate + Diphosphate (R05000, EC 2.5.1.39). Catalysed by 4-hydroxybenzoate polyprenyltransferase: CKO_03875.
3) 4-Hydroxy-3-polyprenylbenzoate => 2-Polyprenylphenol. 2-Polyprenylphenol + CO2 <=> 4-Hydroxy-3-polyprenylbenzoate (R04985, EC 4.1.1.98). Catalysed by 4-hydroxy-3-polyprenylbenzoate decarboxylase: CKO_00184; flavin prenyltransferase: CKO_00475, CKO_04098.
4) 2-Polyprenylphenol => 2-Polyprenyl-6-hydroxyphenol. 2-Polyprenylphenol + NADPH + H+ + Oxygen <=> 2-Polyprenyl-6-hydroxyphenol + NADP+ + H2O (R08768, EC 1.14.13.240). Catalysed by 2-polyprenylphenol 6-hydroxylase: CKO_04271.
5) 2-Polyprenyl-6-hydroxyphenol => 2-Polyprenyl-6-methoxyphenol. 2-Polyprenyl-6-hydroxyphenol + S-Adenosyl-L-methionine <=> 2-Polyprenyl-6-methoxyphenol + S-Adenosyl-L-homocysteine (R08769, EC 2.1.1.222). Catalysed by 2-polyprenyl-6-hydroxyphenyl methylase / 3-demethylubiquinone-9 3-methyltransferase: CKO_00542.
6) 2-Polyprenyl-6-methoxyphenol => 2-Methoxy-6-all-trans-polyprenyl-1,4-benzoquinol. 2-Polyprenyl-6-methoxyphenol + Oxygen <=> 2-Methoxy-6-all-trans-polyprenyl-1,4-benzoquinol + H2O (R12658, EC 1.14.13.-). Catalysed by 2-octaprenyl-6-methoxyphenol hydroxylase: CKO_04272.
7) 2-Methoxy-6-all-trans-polyprenyl-1,4-benzoquinol => 5-Methoxy-2-methyl-3-(all-trans-polyprenyl)benzene-1,4-diol. S-Adenosyl-L-methionine + 2-Methoxy-6-all-trans-polyprenyl-1,4-benzoquinol <=> S-Adenosyl-L-homocysteine + 5-Methoxy-2-methyl-3-(all-trans-polyprenyl)benzene-1,4-diol (R09737, EC 2.1.1.201). Catalysed by demethylmenaquinone methyltransferase / 2-methoxy-6-polyprenyl-1,4-benzoquinol methylase: CKO_00176.
8) 5-Methoxy-2-methyl-3-(all-trans-polyprenyl)benzene-1,4-diol => 3-Demethylubiquinol. 5-Methoxy-2-methyl-3-(all-trans-polyprenyl)benzene-1,4-diol + Reduced acceptor + Oxygen <=> 3-Demethylubiquinol + Acceptor + H2O (R12067, EC 1.14.99.60). Catalysed by 3-demethoxyubiquinol 3-hydroxylase: CKO_02501.
9) 3-Demethylubiquinol => Ubiquinol. S-Adenosyl-L-methionine + 3-Demethylubiquinol <=> S-Adenosyl-L-homocysteine + Ubiquinol (R12657, EC 2.1.1.64). Catalysed by 2-polyprenyl-6-hydroxyphenyl methylase / 3-demethylubiquinone-9 3-methyltransferase: CKO_00542.

Tetrahydrofolate biosynthesis, GTP => THF (module M00126, complete in this genome):
1) GTP => Formamidopyrimidine nucleoside triphosphate. GTP + H2O <=> Formamidopyrimidine nucleoside triphosphate (R00428, EC 3.5.4.16). Catalysed by GTP cyclohydrolase IA: CKO_00638; GTP cyclohydrolase IB: CKO_00933.
2) Formamidopyrimidine nucleoside triphosphate => 2,5-Diaminopyrimidine nucleoside triphosphate. Formamidopyrimidine nucleoside triphosphate + H2O <=> 2,5-Diaminopyrimidine nucleoside triphosphate + Formate (R05046, EC 3.5.4.16). Catalysed by GTP cyclohydrolase IA: CKO_00638; GTP cyclohydrolase IB: CKO_00933.
3) 2,5-Diaminopyrimidine nucleoside triphosphate <=> 2,5-Diamino-6-(5'-triphosphoryl-3',4'-trihydroxy-2'-oxopentyl)-amino-4-oxopyrimidine (R05048, EC 3.5.4.16). Catalysed by GTP cyclohydrolase IA: CKO_00638; GTP cyclohydrolase IB: CKO_00933.
4) 2,5-Diamino-6-(5'-triphosphoryl-3',4'-trihydroxy-2'-oxopentyl)-amino-4-oxopyrimidine => 7,8-Dihydroneopterin 3'-triphosphate. 7,8-Dihydroneopterin 3'-triphosphate + H2O <=> 2,5-Diamino-6-(5'-triphosphoryl-3',4'-trihydroxy-2'-oxopentyl)-amino-4-oxopyrimidine (R04639, EC 3.5.4.16). Catalysed by GTP cyclohydrolase IA: CKO_00638; GTP cyclohydrolase IB: CKO_00933.
5) 7,8-Dihydroneopterin 3'-triphosphate => Dihydroneopterin phosphate. 7,8-Dihydroneopterin 3'-triphosphate + H2O <=> Dihydroneopterin phosphate + Diphosphate (R04638, EC 3.6.1.67). Catalysed by dihydroneopterin triphosphate diphosphatase: CKO_01096.
6) Dihydroneopterin phosphate => 7,8-Dihydroneopterin. Reaction R04621. No gene is listed for this step.
* Alternative to steps 5-6: 7,8-Dihydroneopterin 3'-triphosphate => 7,8-Dihydroneopterin. 7,8-Dihydroneopterin 3'-triphosphate + 3 H2O <=> 7,8-Dihydroneopterin + 3 Orthophosphate (R04620, EC 3.1.3.1). Catalysed by alkaline phosphatase: CKO_02788.
7) 7,8-Dihydroneopterin => 6-(Hydroxymethyl)-7,8-dihydropterin. 7,8-Dihydroneopterin <=> Glycolaldehyde + 6-(Hydroxymethyl)-7,8-dihydropterin (R03504, EC 4.1.2.25). Catalysed by 7,8-dihydroneopterin aldolase/epimerase/oxygenase: CKO_04448.
8) 6-(Hydroxymethyl)-7,8-dihydropterin => 6-Hydroxymethyl-7,8-dihydropterin diphosphate. ATP + 6-(Hydroxymethyl)-7,8-dihydropterin <=> AMP + 6-Hydroxymethyl-7,8-dihydropterin diphosphate (R03503, EC 2.7.6.3). Catalysed by 2-amino-4-hydroxy-6-hydroxymethyldihydropteridine diphosphokinase: CKO_03227.
9) From the product of step 7: 6-(Hydroxymethyl)-7,8-dihydropterin => Dihydropteroate. 6-(Hydroxymethyl)-7,8-dihydropterin + 4-Aminobenzoate <=> Dihydropteroate + H2O (R03066, EC 2.5.1.15). Catalysed by dihydropteroate synthase: CKO_04578.
10) From the product of step 8: 6-Hydroxymethyl-7,8-dihydropterin diphosphate => Dihydropteroate. 6-Hydroxymethyl-7,8-dihydropterin diphosphate + 4-Aminobenzoate <=> Diphosphate + Dihydropteroate (R03067, EC 2.5.1.15). Catalysed by dihydropteroate synthase: CKO_04578.
11) Dihydropteroate => Dihydrofolate. ATP + Dihydropteroate + L-Glutamate <=> ADP + Orthophosphate + Dihydrofolate (R02237, EC 6.3.2.12, 6.3.2.17). Catalysed by dihydrofolate synthase / folylpolyglutamate synthase: CKO_00471.
12) Dihydrofolate <=> Tetrahydrofolate. Tetrahydrofolate + NAD+ <=> Dihydrofolate + NADH + H+ (R00936, EC 1.5.1.3). Catalysed by dihydrofolate reductase: CKO_03333. Alternatively: Tetrahydrofolate + NADP+ <=> Dihydrofolate + NADPH + H+ (R00939, EC 1.5.1.3). Catalysed by dihydrofolate reductase: CKO_03333.

Thiamine biosynthesis, prokaryotes, AIR (+ DXP/tyrosine) => TMP/TPP (module M00127, complete in this genome):
1) Sulfur-carrier protein => Adenylyl-[sulfur-carrier protein]. Sulfur-carrier protein + ATP <=> Adenylyl-[sulfur-carrier protein] + Diphosphate (R07459, EC 2.7.7.73). Catalysed by sulfur carrier protein ThiS adenylyltransferase: CKO_02994.
2) Adenylyl-[sulfur-carrier protein] => Thiocarboxy-[sulfur-carrier protein]. [Enzyme]-S-sulfanylcysteine + Adenylyl-[sulfur-carrier protein] + Reduced acceptor <=> AMP + Thiocarboxy-[sulfur-carrier protein] + [Enzyme]-cysteine + Acceptor (R07461, EC 2.8.1.4). Catalysed by tRNA uracil 4-sulfurtransferase: CKO_02738.
3) New starting compound: L-Tyrosine => Iminoglycine. L-Tyrosine + S-Adenosyl-L-methionine + Reduced acceptor <=> Iminoglycine + 4-Cresol + 5'-Deoxyadenosine + L-Methionine + Acceptor (R10246, EC 4.1.99.19). Catalysed by 2-iminoacetate synthase: CKO_02997.
4) 1-Deoxy-D-xylulose 5-phosphate + Iminoglycine + Thiocarboxy-[sulfur-carrier protein] => 2-[(2R,5Z)-2-Carboxy-4-methylthiazol-5(2H)-ylidene]ethyl phosphate. 1-Deoxy-D-xylulose 5-phosphate + Iminoglycine + Thiocarboxy-[sulfur-carrier protein] <=> 2-[(2R,5Z)-2-Carboxy-4-methylthiazol-5(2H)-ylidene]ethyl phosphate + Sulfur-carrier protein + 2 H2O (R10247, EC 2.8.1.10). Catalysed by thiazole synthase: CKO_02996.
5) 2-[(2R,5Z)-2-Carboxy-4-methylthiazol-5(2H)-ylidene]ethyl phosphate => 2-(2-Carboxy-4-methylthiazol-5-yl)ethyl phosphate. Reaction R09977. No gene is listed for this step.
6) New starting compound: Aminoimidazole ribotide => 4-Amino-2-methyl-5-(phosphooxymethyl)pyrimidine. Aminoimidazole ribotide + S-Adenosyl-L-methionine <=> 4-Amino-2-methyl-5-(phosphooxymethyl)pyrimidine + 5'-Deoxyadenosine + L-Methionine + Formate + CO (R03472, EC 4.1.99.17). Catalysed by phosphomethylpyrimidine synthase: CKO_02992.
7) 4-Amino-2-methyl-5-(phosphooxymethyl)pyrimidine => 4-Amino-5-hydroxymethyl-2-methylpyrimidine diphosphate. ATP + 4-Amino-2-methyl-5-(phosphooxymethyl)pyrimidine <=> ADP + 4-Amino-5-hydroxymethyl-2-methylpyrimidine diphosphate (R04509, EC 2.7.4.7). Catalysed by hydroxymethylpyrimidine/phosphomethylpyrimidine kinase: CKO_00681.
8) 4-Amino-5-hydroxymethyl-2-methylpyrimidine diphosphate + 2-(2-Carboxy-4-methylthiazol-5-yl)ethyl phosphate => Thiamin monophosphate. 4-Amino-5-hydroxymethyl-2-methylpyrimidine diphosphate + 2-(2-Carboxy-4-methylthiazol-5-yl)ethyl phosphate <=> Thiamin monophosphate + Diphosphate + CO2 (R10712, EC 2.5.1.3). Catalysed by thiamine-phosphate pyrophosphorylase: CKO_02993.
9) Thiamin monophosphate => Thiamin diphosphate. ATP + Thiamin monophosphate <=> ADP + Thiamin diphosphate (R00617, EC 2.7.4.16). Catalysed by thiamine-monophosphate kinase: CKO_02744.

Siroheme biosynthesis, glutamyl-tRNA => siroheme (module M00846, complete in this genome):
1) L-Glutamyl-tRNA(Glu) => (S)-4-Amino-5-oxopentanoate. Reaction R04109 (CKO_01274), as in step 2 of module M00121.
2) (S)-4-Amino-5-oxopentanoate => 5-Aminolevulinate. Reaction R02272 (CKO_03214), as in step 3 of module M00121.
3) 5-Aminolevulinate => Porphobilinogen. Reaction R00036 (CKO_00944, CKO_02807), as in step 4 of module M00121.
4) Porphobilinogen => Hydroxymethylbilane. Reaction R00084 (CKO_00147), as in step 5 of module M00121.
5) Hydroxymethylbilane => Uroporphyrinogen III. Reaction R03165 (CKO_00146), as in step 6 of module M00121.
6) Uroporphyrinogen III => Precorrin 2. 2 S-Adenosyl-L-methionine + Uroporphyrinogen III <=> 2 S-Adenosyl-L-homocysteine + Precorrin 2 (R03194, EC 2.1.1.107). Catalysed by uroporphyrin-III C-methyltransferase / precorrin-2 dehydrogenase / sirohydrochlorin ferrochelatase: CKO_04792; uroporphyrin-III C-methyltransferase: CKO_00145.
7) Precorrin 2 => Sirohydrochlorin. Precorrin 2 + NAD+ <=> Sirohydrochlorin + NADH + H+ (R03947, EC 1.3.1.76). Catalysed by uroporphyrin-III C-methyltransferase / precorrin-2 dehydrogenase / sirohydrochlorin ferrochelatase: CKO_04792.
8) Sirohydrochlorin => Siroheme. Siroheme + 2 H+ <=> Fe2+ + Sirohydrochlorin (R02864, EC 4.99.1.4). Catalysed by uroporphyrin-III C-methyltransferase / precorrin-2 dehydrogenase / sirohydrochlorin ferrochelatase: CKO_04792.

Ubiquinone biosynthesis, O2-independent, prokaryotes, chorismate (+ polyprenyl-PP) => ubiquinol (module M00989, complete in this genome):
1) Chorismate <=> 4-Hydroxybenzoate. Reaction R01302 (CKO_03876), as in step 1 of module M00117.
2) 4-Hydroxybenzoate + all-trans-Polyprenyl diphosphate => 4-Hydroxy-3-polyprenylbenzoate. Reaction R05000 (CKO_03875), as in step 2 of module M00117.
3) 4-Hydroxy-3-polyprenylbenzoate => 2-Polyprenylphenol. Reaction R04985 (CKO_00184, CKO_00475, CKO_04098), as in step 3 of module M00117.
4) 2-Polyprenylphenol => 2-Polyprenyl-6-hydroxyphenol. 2-Polyprenylphenol + Prephenate + Acceptor <=> 2-Polyprenyl-6-hydroxyphenol + Phenylpyruvate + CO2 + Reduced acceptor (R13439, EC 1.97.1.15). Catalysed by 2-(all-trans-polyprenyl)phenol 6-hydroxylase (prephenate) UbiU: CKO_04553; 2-(all-trans-polyprenyl)phenol 6-hydroxylase (prephenate) UbiV: CKO_04554.
5) 2-Polyprenyl-6-hydroxyphenol => 2-Polyprenyl-6-methoxyphenol. Reaction R08769 (CKO_00542), as in step 5 of module M00117.
6) 2-Polyprenyl-6-methoxyphenol => 2-Methoxy-6-all-trans-polyprenyl-1,4-benzoquinol. 2-Polyprenyl-6-methoxyphenol + Prephenate + Acceptor <=> 2-Methoxy-6-all-trans-polyprenyl-1,4-benzoquinol + Phenylpyruvate + CO2 + Reduced acceptor (R13440, EC 1.97.1.15). Catalysed by 2-(all-trans-polyprenyl)phenol 6-hydroxylase (prephenate) UbiU: CKO_04553; 2-(all-trans-polyprenyl)phenol 6-hydroxylase (prephenate) UbiV: CKO_04554.
7) 2-Methoxy-6-all-trans-polyprenyl-1,4-benzoquinol => 5-Methoxy-2-methyl-3-(all-trans-polyprenyl)benzene-1,4-diol. Reaction R09737 (CKO_00176), as in step 7 of module M00117.
8) 5-Methoxy-2-methyl-3-(all-trans-polyprenyl)benzene-1,4-diol => 3-Demethylubiquinol. 5-Methoxy-2-methyl-3-(all-trans-polyprenyl)benzene-1,4-diol + Prephenate + Acceptor <=> 3-Demethylubiquinol + Phenylpyruvate + CO2 + Reduced acceptor (R13441, EC 1.97.1.15). Catalysed by 2-(all-trans-polyprenyl)phenol 6-hydroxylase (prephenate) UbiU: CKO_04553; 2-(all-trans-polyprenyl)phenol 6-hydroxylase (prephenate) UbiV: CKO_04554.
9) 3-Demethylubiquinol => Ubiquinol. Reaction R12657 (CKO_00542), as in step 9 of module M00117.
